One subsystem of Path2Models BMID000000142373, a genome-scale metabolic model of Zymomonas mobilis subsp. mobilis ATCC 29191: 6 reactions and 4 genes.
The model assigns no subsystems; reactions are grouped by the KEGG pathway of their KEGG reaction, so a group may be only a fragment of its pathway. Arrows are two-way because the pipeline did not curate directions.

1. ATP:alpha-D-glucose 6-phosphotransferase, EC 2.7.1.1, 2.7.1.2
   H(+) + alpha-D-glucose 6-phosphate(2-) + ADP <=> ATP + alpha-D-glucose  (intracellular)
   Genes: ZZ6_0879

2. alpha-D-Glucose 6-phosphate phosphohydrolase, EC 3.1.3.9
   H2O + alpha-D-glucose 6-phosphate(2-) <=> phosphate + alpha-D-glucose  (intracellular)
   Genes: ZZ6_0879

3. UTP:alpha-D-glucose-1-phosphate uridylyltransferase, EC 2.7.7.9
   H(+) + diphosphate(3-) + UDP-D-glucose(2-) <=> H(+) + UTP (3-) + alpha-D-glucose 1-phosphate(2-)  (intracellular)
   Genes: ZZ6_1357

4. Stachyose fructohydrolase, EC 3.2.1.26
   stachyose + H2O <=> beta-D-fructofuranose + manninotriose  (intracellular)
   Genes: ZZ6_0359

5. Raffinose fructohydrolase, EC 3.2.1.26
   H2O + raffinose <=> melibiose + beta-D-fructofuranose  (intracellular)
   Genes: ZZ6_0359

6. UDP-glucose 4-epimerase, EC 5.1.3.2
   UDP-D-glucose(2-) <=> UDP-alpha-D-galactose  (intracellular)
   Genes: ZZ6_1094

Genes: ZZ6_0879, ZZ6_1357, ZZ6_0359, ZZ6_1094

Subsystem: Galactose metabolism